One subsystem of MIT1002_2OrMore_SEED_model (C-CoMP-STC/GEM-mit1002), a genome-scale metabolic model of Alteromonas macleodii: 13 reactions and 11 genes.
The model file names no subsystems; reactions are grouped by the subsystem or pathway that their identifiers have in BiGG, VMH, KEGG or MetaCyc, so a group may be only a fragment of its pathway.

reaction | equation | compartment | EC | gene rule | PMID
NADPH:NAD+ oxidoreductase (B-specific) | NAD + NADPH → NADH + NADP | cytosol_0 | 1.6.1.1, 1.6.1.2, 1.6.1.3 | MIT1002_03373 or MIT1002_03907 | -
ATP:NAD+ 2'-phosphotransferase | ATP + NAD ⇌ NADP + ADP + H+ | cytosol_0 | 2.7.1.23 | MIT1002_01445 | -
NAD+ phosphohydrolase | H2O + NAD → AMP + 2 H+ + Nicotinamide ribonucleotide | cytosol_0 | 3.6.1.22, 3.6.1.9 | MIT1002_03797 | -
Nicotinamide ribonucleotide phosphohydrolase | H2O + Nicotinamide ribonucleotide → Phosphate + N-Ribosylnicotinamide | cytosol_0 | 3.1.3.5 | MIT1002_03991 | -
Nicotinamide-D-ribonucleotide amidohydrolase | H2O + Nicotinamide ribonucleotide ⇌ NH3 + Nicotinate ribonucleotide | cytosol_0 | 3.5.1.42 | MIT1002_00954 | -
Nicotinate D-ribonucleotide phosphohydrolase | H2O + Nicotinate ribonucleotide → Phosphate + Nicotinate D-ribonucleoside | cytosol_0 | 3.1.3.5 | MIT1002_03991 | -
Deamino-NAD+ nucleotidohydrolase | H2O + Deamido-NAD ⇌ AMP + 2 H+ + Nicotinate ribonucleotide | cytosol_0 | 3.6.1.22, 3.6.1.9 | MIT1002_03797 | -
ATP:nicotinamide-nucleotide adenylyltransferase | ATP + Nicotinate ribonucleotide → PPi + Deamido-NAD | cytosol_0 | 2.7.7.1, 2.7.7.18 | MIT1002_01854 | -
deamido NAD plus ammonia ligase AMP forming | ATP + NH3 + Deamido-NAD → NAD + PPi + AMP + 2 H+ | cytosol_0 | 6.3.1.5, 6.3.5.1 | MIT1002_02727 | -
ATP:nicotinamide-nucleotide adenylyltransferase | ATP + Nicotinamide ribonucleotide → NAD + PPi | cytosol_0 | 2.7.7.1, 2.7.7.18 | MIT1002_01854 | -
L aspartate oxygen oxidoreductase | O2 + L-Aspartate → H2O2 + H+ + Iminoaspartate | cytosol_0 | 1.4.3.16 | MIT1002_02720 | -
glycerone phosphate iminosuccinate alkyltransferase cyclizing | Glycerone-phosphate + Iminoaspartate → 2 H2O + Phosphate + Quinolinate | cytosol_0 | 2.5.1.72 | MIT1002_01344 | -
Nicotinate nucleotide pyrophosphate phosphoribosyltransferase carboxylating | H+ + PRPP + Quinolinate → CO2 + PPi + Nicotinate ribonucleotide | cytosol_0 | 2.4.2.19 | MIT1002_03008 | -

Subsystem: Nicotinate and nicotinamide metabolism